iCTH775 (maranasgroup/iCTH669): Peptidoglycan biosynthesis
Organism: an organism or community that the file does not name
5 reactions and 2 genes.
The model file names no subsystems; reactions are grouped by the subsystem or pathway that their identifiers have in BiGG, VMH, KEGG or MetaCyc, so a group may be only a fragment of its pathway.

1. undecaprenyl-diphosphate phosphohydrolase (UPPPHL), EC 3.6.1.27
   H2O_c + Bactoprenyl diphosphate c => 2 H plus c + Phosphate_c + Undecaprenylphosphate_c  (cytosol)
   Genes: CLO1313_RS15125_CDS_1

2. UDPMurAc(oyl-L-Ala-D-gamma-Glu-L-Lys-D-Ala-D-Ala):undecaprenyl-phosphate phospho-N-acetylmuramoyl-pentapeptide-transferase (UDCP), EC 2.7.8.13
   UDPMurAcoyl L Ala D gamma Glu L Lys D Ala D Ala c + Undecaprenylphosphate_c => MurAcoyl L Ala D gamma Glu L Lys D Ala D Ala diphospho undecaprenol c + UMP_c  (cytosol)
   Genes: CLO1313_RS06300_CDS_1

3. UDP-N-acetylmuramoyl-L-alanyl-gamma-D-glutamyl-meso-2,6-diaminopimeloyl-D-alanyl-D-alanine:undecaprenyl-phosphate phospho-N-acetylmuramoyl-pentapeptide-transferase (UDCPT), EC 2.7.8.13
   Undecaprenylphosphate_c + UDP N acetylmuramoyl L alanyl D glutamyl 6 carboxy L lysyl D alanyl D alanine c => Undecaprenyl diphospho N acetylmuramoyl L alanyl D glutamyl meso 2 6 diaminopimeloyl D alanyl D alanine c + UMP_c  (cytosol)
   Genes: CLO1313_RS06300_CDS_1

4. glycyl-tRNA:undecaprenyl-diphospho-N-acetylmuramoyl-(N-acetylglucosamine)-L-alanyl-D-isoglutaminyl-L-lysyl-D-alanyl-D-alanine N6-glycyltransferase (TRNAGLYUDAT), EC 2.3.2.-, 2.3.2.16
   Glycyl tRNAGly c + Undecaprenyl diphospho N acetylmuramoyl N acetylglucosamine L alanyl D isoglutaminyl L lysyl D alanyl D alanine c => H plus c + tRNAGly_c + cpd17666_c  (cytosol)

5. L-alanyl-tRNA:undecaprenyl-diphospho-N-acetylmuramoyl-(N-acetylglucosamine)-L-alanyl-gamma-D-glutamyl-L-lysyl-D-alanyl-D-alanine N6-alanyltransferase (TRNAALAUDAT), EC 2.3.2.10
   L Alanyl tRNA c + Undecaprenyl diphospho N acetylmuramoyl N acetylglucosamine L alanyl gamma D glutamyl L lysyl D alanyl D alanine c => H plus c + tRNAAla_c + cpd17675_c  (cytosol)

Genes: CLO1313_RS15125_CDS_1, CLO1313_RS06300_CDS_1